AGORA2 Brachyspira pilosicoli B2904: Cholesterol metabolism
Organism: Brachyspira pilosicoli B2904
4 reactions and 2 genes.

- Dimethylallyl diphosphate + Isopentenyl diphosphate => Geranyl diphosphate + Diphosphate in the cytosol. Dimethylallyltranstransferase (EC 2.5.1.1), encoded by unknown gene and g.24488.CDS.637 and g.24488.CDS.637 and unknown gene. Rhea 22411; KEGG R01658; MetaNetX MNXR97512.
- Geranyl diphosphate + Isopentenyl diphosphate => Farnesyl diphosphate + Diphosphate in the cytosol. Geranyltranstransferase (EC 2.5.1.10), encoded by g.24488.CDS.637 and g.24488.CDS.637 and unknown genes. Rhea 19364; KEGG R02003; MetaNetX MNXR99634.
- Farnesyl diphosphate + Isopentenyl diphosphate => 2-trans,6-trans,10-trans-geranylgeranyl diphosphate(3-) + Diphosphate in the cytosol. Farnesyltranstransferase (EC 2.5.1.29), encoded by g.24488.CDS.637. MetaNetX MNXR55435.
- Farnesyl diphosphate + Isopentenyl diphosphate => Diphosphate + trans,trans,cis-Geranylgeranyl diphosphate in the cytosol. Farnesyltranstransferase (Trans, Trans, Cis-Geranylgeranyl Diphosphate-Generating) (EC 2.5.1.-), encoded by g.24488.CDS.419. MetaNetX MNXR99666.

Genes: g.24488.CDS.637, g.24488.CDS.419